# RNA degradation - Pseudomonas sp. KUIN-1
KEGG pathway psku03018
Organism: Pseudomonas sp. KUIN-1 (Prokaryotes > Bacteria > other Gammaproteobacteria > Pseudomonas)
Projected from a reference pathway through KEGG orthologs, so not all of it need apply to this organism.
Class: Genetic Information Processing > Folding, sorting and degradation

The correct processing, quality control and turnover of cellular RNA molecules are critical to many aspects in the expression of genetic information. In eukaryotes, two major pathways of mRNA decay exist and both pathways are initiated by poly(A) shortening of the mRNA. In the 5' to 3' pathway, this is followed by decapping which then permits the 5' to 3' exonucleolytic degradation of transcripts. In the 3' to 5' pathway, the exosome, a large multisubunit complex, plays a key role. The exosome exists in archaeal cells, too. In bacteria, endoribonuclease E, a key enzyme involved in RNA decay and processing, organizes a protein complex called degradosome. RNase E or R interacts with the phosphate-dependent exoribonuclease polynucleotide phosphorylase, DEAD-box helicases, and additional factors in the RNA-degrading complex.

Genes:
- rppH (KUIN1_48890): RNA pyrophosphohydrolase [K08311; EC 3.6.1.-]
- rne (KUIN1_16210): ribonuclease E [K08300; EC 3.1.26.12]
- rhlB (KUIN1_11110): ATP-dependent RNA helicase RhlB [K03732; EC 5.6.2.7]
- eno1 (KUIN1_14470): enolase 1 [K01689; EC 4.2.1.11]
- pnp (KUIN1_41580): polyribonucleotide nucleotidyltransferase [K00962; EC 2.7.7.8]
- KUIN1_42960: helicase [K11927; EC 5.6.2.7]
- rhlE (KUIN1_04690): ATP-dependent RNA helicase RhlE [K11927; EC 5.6.2.7]
- rnr (KUIN1_05900): ribonuclease R [K12573; EC 3.1.13.1]
- deaD (KUIN1_35830): ATP-dependent RNA helicase DeaD [K05592; EC 5.6.2.7]
- KUIN1_28310: DNA helicase [K03654; EC 5.6.2.4]
- KUIN1_37000: ATP-dependent DNA helicase RecQ [K03654; EC 5.6.2.4]
- KUIN1_49940: ATP-dependent DNA helicase RecQ [K03654; EC 5.6.2.4]
- rho (KUIN1_03040): transcription termination factor Rho [K03628]
- dnaK (KUIN1_41770): chaperone protein DnaK [K04043]
- groL (KUIN1_40500): 60 kDa chaperonin [K04077; EC 5.6.1.7]
- hfq (KUIN1_05830): RNA-binding protein Hfq [K03666]
- ppk (KUIN1_02960): polyphosphate kinase [K00937; EC 2.7.4.1]
- pcnB (KUIN1_08460): poly(A) polymerase I [K00970; EC 2.7.7.19]
